One subsystem of 1496.3071.PATRIC.KEGGprot.bhi (csbl/cdifficile_diet_interactions), a genome-scale metabolic model of an organism or community that the file does not name: 19 reactions and 73 genes.
The model file names no subsystems; reactions are grouped by the subsystem or pathway that their identifiers have in BiGG, VMH, KEGG or MetaCyc, so a group may be only a fragment of its pathway.
Identifiers like cdf:CD630_32770 are KEGG genes, often of other species, which seem to stand in for this genome's matching genes.

1. Protein-N(pai)-phosphohistidine:sugar N(pai)-phosphotransferase, EC 2.7.1.69
   beta-D-Mannose + Protein N-pros-phosphohistidine <-> D-mannose-6-phosphate + Protein histidine  (cytosol)
   Genes: cdf:CD630_32770 or cdf:CD630_02840 or cdf:CD630_32780 or cdf:CD630_10740 or pdc:CDIF630_03351 or cdf:CD630_30690 or cdc:CD196_0451 or bcoa:BF29_3047 or lzh:D1B17_12095 or abae:CL176_08740 or tto:Thethe_01739 or cdf:CD630_30670 or tep:TepRe1_1697 or lca:LSEI_2776 or bcl:ABC4073 or cdf:CD630_04930 or lcs:LCBD_0389 or cdf:CD630_30700 or cdf:CD630_04910

2. D-Mannose 6-phosphate 1,6-phosphomutase, EC 5.4.2.8
   D-Mannose1-phosphate <-> D-mannose-6-phosphate  (cytosol)
   Genes: lmf:LMOf2365_1901

3. D-mannose-6-phosphate aldose-ketose-isomerase, EC 5.3.1.8
   D-mannose-6-phosphate <-> 6-O-phosphonato-beta-D-fructofuranose  (cytosol)
   Genes: cdf:CD630_24910 or pyn:PNA2_1456

4. Diphosphate:Beta-D-Fructose-6-Phosphate 1-Phosphotransferase, EC 2.7.1.90
   PPi + 6-O-phosphonato-beta-D-fructofuranose <-> Phosphate + H+ + 1,6-di-O-phosphonato-beta-D-fructofuranose  (cytosol)
   Genes: cdf:CD630_31100

5. D-Mannitol-1-Phosphate:Nad+ 5-Oxidoreductase, EC 1.1.1.140
   NAD + D-mannitol-1-phosphate <-> NADH + H+ + 6-O-phosphonato-beta-D-fructofuranose  (cytosol)
   Genes: cdf:CD630_23310

6. ATP:D-fructose 6-phosphotransferase, EC 2.7.1.1, 2.7.1.4
   ATP + D-Fructose <-> ADP + H+ + 6-O-phosphonato-beta-D-fructofuranose  (cytosol)
   Genes: cdf:CD630_18060

7. Protein-N(pai)-phosphohistidine:sugar N(pai)-phosphotransferase, EC 2.7.1.69
   D-Fructose + Protein N-pros-phosphohistidine <-> D-fructose-1-phosphate + Protein histidine  (cytosol)
   Genes: cdf:CD630_30750 or lae:LBAT_0788 or gwc:GWCH70_3394 or cdf:CD630_30150 or cdf:CD630_31340 or roc:HF520_02025 or far:ABE41_017920 or cdf:CD630_22690 or cdf:CD630_25660 or cdf:CD630_30140 or puf:UFO1_3332 or cdf:CD630_02060 or pdc:CDIF630_03298 or tep:TepRe1_2251 or cdc:CD196_2334 or hli:HLI_15845 or cdf:CD630_25670 or bpu:BPUM_0217 or pdc:CDIF630_03417

8. D-Fructose 1-phosphate D-glyceraldehyde-3-phosphate-lyase, EC 4.1.2.13
   D-fructose-1-phosphate <-> D-Glyceraldehyde + Glycerone-phosphate  (cytosol)
   Genes: cdc:CD196_0388 or cdf:CD630_31350

9. L-Fuculose-1-Phosphate Lactaldehyde-Lyase, EC 4.1.2.17
   L-Fuculose1-phosphate <-> L-Lactaldehyde + Glycerone-phosphate  (cytosol)
   Genes: cdf:CD630_00450 or cdf:CD630_22770

10. Fructose-1-Phosphate Kinase, EC 2.7.1.56
   ATP + D-fructose-1-phosphate <-> ADP + H+ + D-fructose-1,6-bisphosphate  (cytosol)
   Genes: cdc:CD196_2125

11. Protein-N(pai)-phosphohistidine:sugar N(pai)-phosphotransferase, EC 2.7.1.69
   D-Mannitol + Protein N-pros-phosphohistidine <-> 1-O-phosphonato-D-mannitol + Protein histidine  (cytosol)
   Genes: cdf:CD630_23320 or esx:ESOMN_v1c03080 or cdc:CD196_2177 or dat:HRM2_08670

12. Protein-N(pai)-phosphohistidine:sugar N(pai)-phosphotransferase, EC 2.7.1.69
   Sorbitol + Protein N-pros-phosphohistidine <-> D-mannitol-1-phosphate + Protein histidine  (cytosol)
   Genes: cdf:CD630_24180 or cdf:CD630_24140 or pdc:CDIF630_00884 or cdf:CD630_07640 or pdc:CDIF630_00883 or cdf:CD630_07670 or cdf:CD630_24170

13. D-sorbitol-6-phosphate:NAD 2-oxidoreductase, EC 1.1.1.140
   NAD + D-mannitol-1-phosphate <-> NADH + H+ + D-fructose-6-phosphate  (cytosol)
   Genes: cdf:CD630_07680

14. Protein-N(pai)-phosphohistidine:sugar N(pai)-phosphotransferase, EC 2.7.1.69
   L-Sorbose + Protein N-pros-phosphohistidine <-> L-Sorbose 1P + Protein histidine  (cytosol)
   Genes: cdy:F3K33_23370

15. D-Glucitol:NAD+ 2-oxidoreductase, EC 1.1.1.124, 1.1.1.138, 1.1.1.14
   Sorbitol + NAD <-> NADH + H+ + D-Fructose  (cytosol)
   Genes: cdf:CD630_22790 or cdf:CD630_04900 or cdf:CD630_23230 or cdf:CD630_23240

16. alpha-D-Glucose aldose-ketose-isomerase, EC 5.3.1.5
   ALPHA-D-GLUCOSE <-> D-Fructose  (cytosol)
   Genes: cdf:CD630_30640

17. D-Allose-6-Phosphate Aldose-Ketose-Isomerase, EC 5.3.1.-
   D-Allose 6-phosphate <-> Allulose 6-phosphate  (cytosol)
   Genes: cdf:CD630_34800 or cdf:CD630_23200 or hor:Hore_17930

18. L-fucose:NAD+ 1-oxidoreductase, EC 1.1.1.122
   L-Fucose + NAD <-> L-Fucono-1,5-lactone + NADH + H+  (cytosol)
   Genes: rxy:Rxyl_3006

19. Mannose-1-Phosphate Guanylyltransferase, EC 2.7.7.13
   GTP + D-Mannose1-phosphate -> PPi + GDP-mannose  (cytosol)
   Genes: cdf:CD630_27790 or ful:C4N20_04100 or pyn:PNA2_1456

Subsystem: Fructose and mannose metabolism